1382925.3 (emmamglass/reconstructor): Methane metabolism
Organism: Helicobacter pylori oki673
5 reactions and 5 genes.
The model file names no subsystems; reactions are grouped by the subsystem or pathway that their identifiers have in BiGG, VMH, KEGG or MetaCyc, so a group may be only a fragment of its pathway.
Gene identifiers with a prefix, such as des:DSOUD_3426, appear to be sequence matches in KEGG and can belong to other species.

- Formate + NADP => NADPH + CO2 in the cytosol. Formate dehydrogenase (NADP+) (EC 1.17.1.10, 1.2.1.43), encoded by des:DSOUD_3426.
- H4MPT + L-Serine <=> 5,10-Methylenetetrahydromethanopterin + H2O + Glycine in the cytosol. 5,10-methylenetetrahydromethanopterin:glycine hydroxymethyltransferase (EC 2.1.2.-, 2.1.2.1), encoded by hpyg:HPOKI673_01000.
- Coenzyme F420 + H+ + H2 <=> Reduced coenzyme F420 in the cytosol. Hydrogen:Coenzyme F420 Oxidoreductase (EC 1.12.98.1), encoded by mvo:Mvol_0588.
- Glycerone-phosphate + Glyceraldehyde3-phosphate <=> D-fructose-1,6-bisphosphate in the cytosol. Fructose-Bisphosphate Aldolase, Putative (EC 4.1.2.13), encoded by hhp:HPSH112_00860.
- D-fructose-1,6-bisphosphate + H2O <=> Phosphate + D-fructose-6-phosphate in the cytosol. Fructose-1,6-Bisphosphatase, Putative / D-Fructose-1,6-Bisphosphate 1-Phosphohydrolase, Putative / Fbpase, Putative (EC 3.1.3.11), encoded by hpyg:HPOKI673_07755.

Genes: des:DSOUD_3426, hpyg:HPOKI673_07755, hpyg:HPOKI673_01000, mvo:Mvol_0588, hhp:HPSH112_00860